AGORA2 Bacillus mycoides VD078: Transport, extracellular (part 1 of 2)
Organism: Bacillus mycoides VD078
187 reactions and 266 genes.

1. 2-Hydroxyphenylacetate transport in via proton symport reversible (2HYOXPLACt2r)
   2-Hydroxyphenylacetate [extracellular space] + proton [extracellular space] <-> 2-Hydroxyphenylacetate [cytosol] + proton [cytosol]

2. 2-Oxobutanoate transport via proton symport, reversible (2OBUTt2r)
   2-Oxobutanoate [extracellular space] + proton [extracellular space] <-> 2-Oxobutanoate [cytosol] + proton [cytosol]

3. 5-aminosalicylic acid permease (5ASAp)
   5-Aminosalicylic Acid (Mesalamine) [extracellular space] <-> 5-Aminosalicylic Acid (Mesalamine) [cytosol]

4. 5-Fluorouracil transport via Faciliated Diffusion (5FURAt)
   5-Fluorouracil [extracellular space] <-> 5-Fluorouracil [cytosol]
   Genes: 1053227.3.1029.peg

5. Transport of 4-Aminobutyrate  via Proton Symport, Reversible (ABUTt2r)
   4-Aminobutanoate [extracellular space] + proton [extracellular space] <-> 4-Aminobutanoate [cytosol] + proton [cytosol]
   Genes: III_RS08955

6. N-Acetyl-5-Aminosalicylic Acid permease (AC5ASAp)
   N-Acetyl-5-Aminosalicylic Acid [cytosol] <-> N-Acetyl-5-Aminosalicylic Acid [extracellular space]

7. Acetoacetate Transport via Proton Symport (ACACt2)
   Acetoacetate [extracellular space] + proton [extracellular space] <-> Acetoacetate [cytosol] + proton [cytosol]
   Genes: III_RS10955

8. Acetaldehyde Reversible Transport (ACALDt)
   Acetaldehyde [extracellular space] <-> Acetaldehyde [cytosol]

9. N-Acetyl-D-glucosamine transport via PEP:Pyr PTS (ACGApts), EC 2.7.1.69
   N-acetyl-D-glucosamine [extracellular space] + Phosphoenolpyruvate [cytosol] -> N-acetyl-D-glucosamine 6-phosphate(2-) [cytosol] + Pyruvate [cytosol]
   Genes: (III_RS07270 or III_RS23960) and unknown gene and III_RS07280 and (III_RS23960 or III_RS07270)

10. Transport of Pyruvate Reversible via Proton Symport (PYRt2r)
   proton [extracellular space] + Pyruvate [extracellular space] <-> proton [cytosol] + Pyruvate [cytosol]

11. N-Acetylisoniazid permease (ACISNZDp)
   N-Acetylisoniazid [cytosol] <-> N-Acetylisoniazid [extracellular space]

12. R acetoin diffusion (ACTNdiff)
   (R)-Acetoin [extracellular space] <-> (R)-Acetoin [cytosol]

13. acetate transporter (ACtr)
   Acetate [extracellular space] <-> Acetate [cytosol]

14. Adenosine Transport Cnt3 (ADNCNT3tc)
   Adenosine [extracellular space] + proton [extracellular space] <-> Adenosine [cytosol] + proton [cytosol]

15. Adenosylcobalamin transport via ABC system (ADOCBLabc)
   Adenosylcobalamin [extracellular space] + ATP [cytosol] + Water [cytosol] -> Adenosylcobalamin [cytosol] + ADP [cytosol] + proton [cytosol] + hydrogenphosphate [cytosol]
   Genes: 1053227.3.1142_55.peg or 1053227.3.1143_56.peg or 1053227.3.1144_54.peg or 1053227.3.1789_54.peg

16. 2-oxoglutarate reversible transport via symport (AKGt2r)
   2-Oxoglutarate [extracellular space] + proton [extracellular space] <-> 2-Oxoglutarate [cytosol] + proton [cytosol]
   Genes: WP_002169461.1 or III_RS26565

17. L-alanyl-L-aspartate transport via ABC system (ALAASPabc)
   L-alanyl-L-aspartate [extracellular space] + ATP [cytosol] + Water [cytosol] -> ADP [cytosol] + L-alanyl-L-aspartate [cytosol] + proton [cytosol] + hydrogenphosphate [cytosol]
   Genes: (III_RS21935 or III_RS25265 or III_RS20630 or III_RS25065) or (III_RS20640 or III_RS25075 or III_RS25275 or III_RS21945 or III_RS22430 or III_RS15865 or III_RS15370) or (III_RS21940 or III_RS25070 or III_RS20635 or III_RS25270) or (III_RS21955 or III_RS17595 or III_RS25085 or III_RS12985 or III_RS16820 or III_RS25230 or III_RS22250 or III_RS13165 or III_RS20620 or III_RS25235 or III_RS28515 or III_RS25260 or III_RS20650 or III_RS25090 or III_RS09720 or III_RS09725 or III_RS09730)

18. L-alanyl-L-glutamine transport via ABC system (ALAGLNabc)
   L-alanyl-L-glutamine [extracellular space] + ATP [cytosol] + Water [cytosol] -> ADP [cytosol] + L-alanyl-L-glutamine [cytosol] + proton [cytosol] + hydrogenphosphate [cytosol]
   Genes: (III_RS25065 or III_RS20630 or III_RS25265 or III_RS21935) or (III_RS21945 or III_RS25275 or III_RS25075 or III_RS20640 or III_RS15370 or III_RS15865 or III_RS22430) or (III_RS25270 or III_RS25070 or III_RS20635 or III_RS21940) or (III_RS09730 or III_RS09725 or III_RS09720 or III_RS25260 or III_RS28515 or III_RS25090 or III_RS20650 or III_RS13165 or III_RS20620 or III_RS25235 or III_RS22250 or III_RS25230 or III_RS25085 or III_RS12985 or III_RS16820 or III_RS17595 or III_RS21955)

19. L-alanyl-L-glutamate transport via ABC system (ALAGLUabc)
   L-alanyl-L-glutamate [extracellular space] + ATP [cytosol] + Water [cytosol] -> ADP [cytosol] + L-alanyl-L-glutamate [cytosol] + proton [cytosol] + hydrogenphosphate [cytosol]
   Genes: (III_RS25065 or III_RS20630 or III_RS21935 or III_RS25265) or (III_RS22430 or III_RS15865 or III_RS15370 or III_RS20640 or III_RS25075 or III_RS25275 or III_RS21945) or (III_RS25070 or III_RS20635 or III_RS25270 or III_RS21940) or (III_RS17595 or III_RS21955 or III_RS25085 or III_RS12985 or III_RS16820 or III_RS25230 or III_RS22250 or III_RS13165 or III_RS20620 or III_RS25235 or III_RS09720 or III_RS20650 or III_RS28515 or III_RS25260 or III_RS25090 or III_RS09730 or III_RS09725)

20. L-alanylglycine transport via ABC system (ALAGLYabc)
   L-alanylglycine [extracellular space] + ATP [cytosol] + Water [cytosol] -> ADP [cytosol] + L-alanylglycine [cytosol] + proton [cytosol] + hydrogenphosphate [cytosol]
   Genes: (III_RS20630 or III_RS25065 or III_RS21935 or III_RS25265) or (III_RS22430 or III_RS15370 or III_RS15865 or III_RS25075 or III_RS20640 or III_RS21945 or III_RS25275) or (III_RS21940 or III_RS25270 or III_RS20635 or III_RS25070) or (III_RS25085 or III_RS12985 or III_RS16820 or III_RS17595 or III_RS21955 or III_RS22250 or III_RS25230 or III_RS20620 or III_RS13165 or III_RS25235 or III_RS09730 or III_RS09725 or III_RS09720 or III_RS25260 or III_RS28515 or III_RS25090 or III_RS20650)

21. L-alanyl-L-histidine transport via ABC system (ALAHISabc)
   L-alanyl-L-histidine [extracellular space] + ATP [cytosol] + Water [cytosol] -> ADP [cytosol] + L-alanyl-L-histidine [cytosol] + proton [cytosol] + hydrogenphosphate [cytosol]
   Genes: (III_RS25265 or III_RS21935 or III_RS20630 or III_RS25065) or (III_RS22430 or III_RS15370 or III_RS15865 or III_RS25075 or III_RS20640 or III_RS21945 or III_RS25275) or (III_RS21940 or III_RS25270 or III_RS20635 or III_RS25070) or (III_RS09725 or III_RS09730 or III_RS28515 or III_RS25090 or III_RS25260 or III_RS20650 or III_RS09720 or III_RS25235 or III_RS20620 or III_RS13165 or III_RS22250 or III_RS25230 or III_RS16820 or III_RS12985 or III_RS25085 or III_RS21955 or III_RS17595)

22. L-alanyl-L-leucine transport via ABC system (ALALEUabc)
   L-alanyl-L-leucine [extracellular space] + ATP [cytosol] + Water [cytosol] -> ADP [cytosol] + L-alanyl-L-leucine [cytosol] + proton [cytosol] + hydrogenphosphate [cytosol]
   Genes: (III_RS25065 or III_RS20630 or III_RS21935 or III_RS25265) or (III_RS20640 or III_RS25075 or III_RS25275 or III_RS21945 or III_RS22430 or III_RS15865 or III_RS15370) or (III_RS25070 or III_RS20635 or III_RS25270 or III_RS21940) or (III_RS09720 or III_RS25090 or III_RS28515 or III_RS25260 or III_RS20650 or III_RS09730 or III_RS09725 or III_RS25235 or III_RS20620 or III_RS13165 or III_RS25230 or III_RS22250 or III_RS17595 or III_RS21955 or III_RS16820 or III_RS25085 or III_RS12985)

23. Transport of Alanine via Pat4 (ALAPAT4te)
   L-alanine [extracellular space] <-> L-alanine [cytosol]
   Genes: 1053227.3.4763.peg

24. L-alanyl-L-threonine transport via ABC system (ALATHRabc)
   L-alanyl-L-threonine [extracellular space] + ATP [cytosol] + Water [cytosol] -> ADP [cytosol] + L-alanyl-L-threonine [cytosol] + proton [cytosol] + hydrogenphosphate [cytosol]
   Genes: (III_RS20630 or III_RS25065 or III_RS21935 or III_RS25265) or (III_RS25275 or III_RS21945 or III_RS20640 or III_RS25075 or III_RS15865 or III_RS15370 or III_RS22430) or (III_RS21940 or III_RS25270 or III_RS25070 or III_RS20635) or (III_RS13165 or III_RS20620 or III_RS25235 or III_RS09730 or III_RS09725 or III_RS09720 or III_RS25260 or III_RS28515 or III_RS25090 or III_RS20650 or III_RS25085 or III_RS12985 or III_RS16820 or III_RS17595 or III_RS21955 or III_RS22250 or III_RS25230)

25. Alanine-Sodium Symporter (ALAt4)
   L-alanine [extracellular space] + Sodium [extracellular space] -> L-alanine [cytosol] + Sodium [cytosol]
   Genes: III_RS02360 or III_RS02355 or III_RS02410 or III_RS13250 or III_RS27765 or III_RS23230

26. arbutin transport via PEP:Pyr PTS (ARBTpts)
   Arbutin [extracellular space] + Phosphoenolpyruvate [cytosol] -> Arbutin 6-phosphate [cytosol] + Pyruvate [cytosol]
   Genes: III_RS27800 and III_RS27800 and III_RS07280 and III_RS27800 and unknown gene

27. L-arabinose transport via ABC system (ARBabc), EC 3.6.3.17
   L-arabinose [extracellular space] + ATP [cytosol] + Water [cytosol] -> ADP [cytosol] + L-arabinose [cytosol] + proton [cytosol] + hydrogenphosphate [cytosol]
   Genes: III_RS12440

28. L-arginine transport via ABC system (ARGabc), EC 3.6.3.21
   L-arginine [extracellular space] + ATP [cytosol] + Water [cytosol] -> ADP [cytosol] + L-arginine [cytosol] + proton [cytosol] + hydrogenphosphate [cytosol]
   Genes: 1053227.3.1365_27.peg

29. Y+Lat2 Utilized Transport (r1667)
   L-arginine [extracellular space] + Ornithine [cytosol] <-> L-arginine [cytosol] + Ornithine [extracellular space]
   Genes: 1053227.3.3250.peg or 1053227.3.4615.peg or 1053227.3.4827.peg or 1053227.3.5466.peg

30. L arginine transport in via proton symport (ARGt2)
   L-arginine [extracellular space] + proton [extracellular space] -> L-arginine [cytosol] + proton [cytosol]
   Genes: III_RS23205 or III_RS10965 or III_RS23990 or III_RS22935

31. arsenobetaine transport in via ABC system (ARSENBabc)
   Arsenobetaine [extracellular space] + ATP [cytosol] + Water [cytosol] -> ADP [cytosol] + Arsenobetaine [cytosol] + proton [cytosol] + hydrogenphosphate [cytosol]
   Genes: (III_RS27630 or III_RS13445 or III_RS15820) and (III_RS15825 or III_RS27625 or III_RS13440) and (III_RS27620 or III_RS13435 or III_RS15820)

32. arsenobetaine transport in via proton symport (ARSENBt2)
   Arsenobetaine [extracellular space] + proton [extracellular space] <-> Arsenobetaine [cytosol] + proton [cytosol]
   Genes: III_RS01590

33. L-asparagine reversible transport via proton symport (ASNt2r)
   L-asparagine [extracellular space] + proton [extracellular space] <-> L-asparagine [cytosol] + proton [cytosol]

34. arsenite transport via diffusion (ASO3t)
   arsenite [extracellular space] <-> arsenite [cytosol]
   Genes: III_RS10170 or III_RS03030 or III_RS01650

35. Arsenate transport via permease (ASO4t)
   arsenate [extracellular space] <-> arsenate [cytosol]
   Genes: III_RS10170 or III_RS01650 or III_RS03030

36. L-aspartate reversible transport via proton symport (ASPt2r)
   L-aspartate [extracellular space] + proton [extracellular space] <-> L-aspartate [cytosol] + proton [cytosol]
   Genes: III_RS17885 or III_RS19405

37. Transport of (R)-3-hydroxybutanoate [extraorganism-cytosol](passive) (BHBtp)
   (R)-3-hydroxybutyrate [extracellular space] <-> (R)-3-hydroxybutyrate [cytosol]
   Genes: III_RS16070 or III_RS12590

38. R R butanediol transport inout via diffusion reversible (BTDt1_RR)
   R R 2 3 Butanediol [cytosol] <-> R R 2 3 Butanediol [extracellular space]

39. Biotin transport via ABC system (BTNabc)
   ATP [cytosol] + Biotin [extracellular space] + Water [cytosol] -> ADP [cytosol] + Biotin [cytosol] + proton [cytosol] + hydrogenphosphate [cytosol]
   Genes: 1053227.3.1921_16.peg or 1053227.3.614_16.peg

40. Butyrate Transport via Proton Symport, Reversible (BUTt2r)
   Butyrate [extracellular space] + proton [extracellular space] <-> Butyrate [cytosol] + proton [cytosol]
   Genes: III_RS10955

41. Benzamide transport via proton symport (BZAMt2r)
   Benzamide [extracellular space] + proton [extracellular space] <-> Benzamide [cytosol] + proton [cytosol]

42. beta-glucuronidase reaction product export Benzoate (BZte)
   benzoate [cytosol] -> benzoate [extracellular space]

43. Calcium transport via proton antiport, irreversible (CAt4i)
   calcium(2+) [extracellular space] + proton [cytosol] -> calcium(2+) [cytosol] + proton [extracellular space]
   Genes: III_RS24050 or WP_002169228.1

44. cadmium transport out via ABC system (CD2abc1), EC 3.6.3.3, 3.6.3.46
   ATP [cytosol] + Cadmium [cytosol] + Water [cytosol] -> ADP [cytosol] + Cadmium [extracellular space] + proton [cytosol] + hydrogenphosphate [cytosol]
   Genes: III_RS08920 or III_RS24100

45. cadmium transport out via antiport, reversible (CD2t6r)
   Cadmium [cytosol] + proton [extracellular space] + potassium [extracellular space] <-> Cadmium [extracellular space] + proton [cytosol] + potassium [cytosol]
   Genes: III_RS08900 or III_RS18050

46. potassium transport via uniport reversible (facilitated diffusion) (Kt1r)
   potassium [extracellular space] <-> potassium [cytosol]

47. potassium proton antiporter irreversible (Kt3)
   proton [extracellular space] + potassium [cytosol] -> proton [cytosol] + potassium [extracellular space]
   Genes: III_RS19980 or III_RS20025 or III_RS07630

48. H+/K+ Gastric/Non-Gastric P-ATPase And ABC ATPase (HKt), EC 3.6.3.10, 3.6.3.12
   ATP [cytosol] + Water [cytosol] + potassium [extracellular space] -> ADP [cytosol] + proton [extracellular space] + potassium [cytosol] + hydrogenphosphate [cytosol]
   Genes: III_RS22710 or III_RS22715 or III_RS22705

49. Zinc transport out via antiport (ZN2t4)
   proton [extracellular space] + potassium [extracellular space] + Zinc [cytosol] <-> proton [cytosol] + potassium [cytosol] + Zinc [extracellular space]
   Genes: III_RS08900 or III_RS18050

50. zinc transport via ABC system (ZNabc), EC 3.6.3.5
   ATP [cytosol] + Water [cytosol] + Zinc [extracellular space] -> ADP [cytosol] + proton [cytosol] + hydrogenphosphate [cytosol] + Zinc [cytosol]
   Genes: III_RS06095 and III_RS16850 and III_RS06100

51. cellobiose transport via PEPPyr PTS (CELBpts)
   cellobiose [extracellular space] + Phosphoenolpyruvate [cytosol] -> 6-Phospho-beta-D-glucosyl-(1,4)-D-glucose [cytosol] + Pyruvate [cytosol]
   Genes: ((III_RS01705 or III_RS22485 or III_RS01730) and (III_RS01700 or III_RS22475 or III_RS01725)) or (III_RS01695 or III_RS22480 or III_RS01720)

52. L-cysteinylglycine transport via ABC system (CGLYabc)
   ATP [cytosol] + L-cysteinylglycine [extracellular space] + Water [cytosol] -> ADP [cytosol] + L-cysteinylglycine [cytosol] + proton [cytosol] + hydrogenphosphate [cytosol]
   Genes: (III_RS25265 or III_RS21935 or III_RS25065 or III_RS20630) or (III_RS20640 or III_RS25075 or III_RS25275 or III_RS21945 or III_RS22430 or III_RS15865 or III_RS15370) or (III_RS21940 or III_RS25270 or III_RS20635 or III_RS25070) or (III_RS22250 or III_RS25230 or III_RS12985 or III_RS25085 or III_RS16820 or III_RS21955 or III_RS17595 or III_RS09725 or III_RS09730 or III_RS28515 or III_RS25260 or III_RS25090 or III_RS20650 or III_RS09720 or III_RS13165 or III_RS20620 or III_RS25235)

53. choline transport via proton symport, reversible (CHLt2r)
   Choline [extracellular space] + proton [extracellular space] <-> Choline [cytosol] + proton [cytosol]
   Genes: III_RS00570

54. citrate transport in via proton symport (CITt2)
   Citrate [extracellular space] + proton [extracellular space] -> Citrate [cytosol] + proton [cytosol]

55. CO2 Transporter via Diffusion (CO2t)
   Carbon dioxide [extracellular space] <-> Carbon dioxide [cytosol]

56. cobalt transport in/out via permease (no H+) (COBALTt5)
   Co2+ [cytosol] <-> Co2+ [extracellular space]
   Genes: III_RS07095 or WP_002067031.1 or III_RS16775

57. Crotono-betaine ABC transport (CTBTabc)
   ATP [cytosol] + crotonobetaine [extracellular space] + Water [cytosol] -> ADP [cytosol] + crotonobetaine [cytosol] + proton [cytosol] + hydrogenphosphate [cytosol]
   Genes: (III_RS27630 or III_RS13445 or III_RS15820) and (III_RS15825 or III_RS13440 or III_RS27625) and (III_RS27620 or III_RS13435 or III_RS15820)

58. L-cysteine reversible transport via proton symport (CYSt2r)
   L-cysteine [extracellular space] + proton [extracellular space] <-> L-cysteine [cytosol] + proton [cytosol]

59. D-Alanine Transport via Proton Symport (DALAt2r)
   D-alanine [extracellular space] + proton [extracellular space] <-> D-alanine [cytosol] + proton [cytosol]
   Genes: III_RS22990 or (III_RS22990 and unknown gene)

60. Dextrin uptake via ABC transporter (DEXTRINabc)
   ATP [cytosol] + Dextrin [extracellular space] + Water [cytosol] -> ADP [cytosol] + Dextrin [cytosol] + proton [cytosol] + hydrogenphosphate [cytosol]

61. Gemcitabine (2,2-difluorodeoxycytidine) Purine nucleoside ABC transporter (DFDCYTDabc)
   ATP [cytosol] + Gemcitabine [extracellular space] + Water [cytosol] -> ADP [cytosol] + Gemcitabine [cytosol] + proton [cytosol] + hydrogenphosphate [cytosol]

62. 2,2-Difluorodeoxyuridine export (DFDURIte)
   2,2-Difluorodeoxyuridine [cytosol] -> 2,2-Difluorodeoxyuridine [extracellular space]

63. Deoxyribose transport via ABC system (DRIBabc)
   ATP [cytosol] + 2-deoxy-D-ribose [extracellular space] + Water [cytosol] -> ADP [cytosol] + 2-deoxy-D-ribose [cytosol] + proton [cytosol] + hydrogenphosphate [cytosol]
   Genes: (III_RS23125 or III_RS22665) and (III_RS22670 or III_RS23120) and III_RS23130 and III_RS23115

64. d_Serine transport via proton symport (DSERt2r)
   proton [extracellular space] + D-serine [extracellular space] <-> proton [cytosol] + D-serine [cytosol]
   Genes: III_RS22990

65. D-Lactate Transport via Proton Symport (D_LACt2)
   proton [extracellular space] + D-lactate [extracellular space] <-> proton [cytosol] + D-lactate [cytosol]

66. ethanol reversible transport via proton symport (ETOHt2r)
   Ethanol [extracellular space] + proton [extracellular space] <-> Ethanol [cytosol] + proton [cytosol]

67. 5-fluorocytosine transport via Faciliated Diffusion (FCSNt)
   5-Fluorocytosine [extracellular space] <-> 5-Fluorocytosine [cytosol]
   Genes: 1053227.3.1029.peg

68. iron (II) transport via ABC system (FE2abc)
   ATP [cytosol] + Fe2+ [extracellular space] + Water [cytosol] -> ADP [cytosol] + Fe2+ [cytosol] + proton [cytosol] + hydrogenphosphate [cytosol]
   Genes: III_RS22890 or III_RS03565 or III_RS22895

69. iron (III) transport via ABC system (FE3abc), EC 3.6.3.30
   ATP [cytosol] + Fe3+ [extracellular space] + Water [cytosol] -> ADP [cytosol] + Fe3+ [cytosol] + proton [cytosol] + hydrogenphosphate [cytosol]

70. Ferrichrome transport via ABC module (FECRMabc)
   ATP [cytosol] + Ferrichrome [extracellular space] + Water [cytosol] -> ADP [cytosol] + Ferrichrome [cytosol] + proton [cytosol] + hydrogenphosphate [cytosol]
   Genes: unknown genes and (III_RS24505 or III_RS10145 or III_RS00870)

71. iron (III) dicitrate transport via ABC system (FEDCabc)
   ATP [cytosol] + 2 Citrate [extracellular space] + Fe3+ [extracellular space] + Water [cytosol] -> ADP [cytosol] + 2 Citrate [cytosol] + Fe3+ [cytosol] + proton [cytosol] + hydrogenphosphate [cytosol]
   Genes: III_RS15915 or III_RS10150

72. Folate Transport by ABCa11 (FOLABCCte)
   ATP [cytosol] + Folate [cytosol] + Water [cytosol] -> ADP [cytosol] + Folate [extracellular space] + proton [cytosol] + hydrogenphosphate [cytosol]
   Genes: 1053227.3.5258_26.peg or 1053227.3.5259_27.peg or 1053227.3.5260_27.peg

73. formate transport in via proton symport (FORt2r)
   Formate [extracellular space] + proton [extracellular space] <-> Formate [cytosol] + proton [cytosol]
   Genes: III_RS18305 or III_RS08935

74. D-fructose transport via PEP:Pyr PTS (FRUpts)
   D-Fructose [extracellular space] + Phosphoenolpyruvate [cytosol] -> D-Fructose 1-phosphate [cytosol] + Pyruvate [cytosol]
   Genes: III_RS07280 and III_RS08985 and unknown gene and III_RS08985 and III_RS08985

75. Transport of D-Fructose via Uniport (FRUt1r)
   D-Fructose [extracellular space] <-> D-Fructose [cytosol]

76. Galactitol transport via PEP:Pyr PTS (GALTpts)
   galactitol [extracellular space] + Phosphoenolpyruvate [cytosol] -> Galactitol 1-phosphate [cytosol] + Pyruvate [cytosol]
   Genes: unknown genes and III_RS07280

77. D-glucosamine transport via PEP:Pyr PTS (GAMpts)
   D-Glucosamine [extracellular space] + Phosphoenolpyruvate [cytosol] -> D-Glucosamine 6-phosphate [cytosol] + Pyruvate [cytosol]
   Genes: unknown gene and III_RS07280

78. gbbtn[c] ABC transport (GBBTNabc)
   ATP [cytosol] + gamma-butyrobetaine [extracellular space] + Water [cytosol] -> ADP [cytosol] + gamma-butyrobetaine [cytosol] + proton [cytosol] + hydrogenphosphate [cytosol]
   Genes: (III_RS27630 or III_RS13445 or III_RS15820) and (III_RS27625 or III_RS13440 or III_RS15825) and (III_RS15820 or III_RS13435 or III_RS27620)

79. Glycoaldehydye reversible transport (GCALDt)
   glycolaldehyde [extracellular space] <-> glycolaldehyde [cytosol]

80. D-gluconate transport via proton symport, reversible (GLCNt2r)
   D-gluconate [extracellular space] + proton [extracellular space] <-> D-gluconate [cytosol] + proton [cytosol]
   Genes: III_RS15850

81. D-glucose transport via ABC system (GLCabc), EC 3.6.3.17
   ATP [cytosol] + D-glucose [extracellular space] + Water [cytosol] -> ADP [cytosol] + D-glucose [cytosol] + proton [cytosol] + hydrogenphosphate [cytosol]
   Genes: III_RS12440

82. D-glucose transport via PEP:Pyr PTS (GLCpts)
   D-glucose [extracellular space] + Phosphoenolpyruvate [cytosol] -> D-Glucose 6-phosphate [cytosol] + Pyruvate [cytosol]
   Genes: unknown genes and III_RS01155) or unknown genes and III_RS07280 and III_RS01155) or (III_RS24385 and III_RS24385)

83. L-glutamate transport via proton symport, reversible (GLUt2r)
   L-glutamate [extracellular space] + proton [extracellular space] <-> L-glutamate [cytosol] + proton [cytosol]
   Genes: III_RS19605 or (III_RS17885 or III_RS19405)

84. Glycyl-L-asparagine transport via ABC system (GLYASNabc)
   ATP [cytosol] + Glycyl-L-asparagine [extracellular space] + Water [cytosol] -> ADP [cytosol] + Glycyl-L-asparagine [cytosol] + proton [cytosol] + hydrogenphosphate [cytosol]
   Genes: (III_RS25265 or III_RS21935 or III_RS20630 or III_RS25065) or (III_RS20640 or III_RS25075 or III_RS25275 or III_RS21945 or III_RS22430 or III_RS15865 or III_RS15370) or (III_RS21940 or III_RS25270 or III_RS25070 or III_RS20635) or (III_RS25235 or III_RS13165 or III_RS20620 or III_RS09720 or III_RS25260 or III_RS28515 or III_RS25090 or III_RS20650 or III_RS09730 or III_RS09725 or III_RS17595 or III_RS21955 or III_RS16820 or III_RS25085 or III_RS12985 or III_RS25230 or III_RS22250)

85. Glycyl-L-aspartate transport via ABC system (GLYASPabc)
   ATP [cytosol] + Glycyl-L-aspartate [extracellular space] + Water [cytosol] -> ADP [cytosol] + Glycyl-L-aspartate [cytosol] + proton [cytosol] + hydrogenphosphate [cytosol]
   Genes: (III_RS25265 or III_RS21935 or III_RS20630 or III_RS25065) or (III_RS25275 or III_RS21945 or III_RS20640 or III_RS25075 or III_RS15865 or III_RS15370 or III_RS22430) or (III_RS21940 or III_RS20635 or III_RS25070 or III_RS25270) or (III_RS25235 or III_RS13165 or III_RS20620 or III_RS09730 or III_RS09725 or III_RS09720 or III_RS28515 or III_RS25090 or III_RS25260 or III_RS20650 or III_RS16820 or III_RS12985 or III_RS25085 or III_RS17595 or III_RS21955 or III_RS22250 or III_RS25230)

86. Glycine betaine transport via ABC system (GLYBabc)
   ATP [cytosol] + glycine betaine [extracellular space] + Water [cytosol] -> ADP [cytosol] + glycine betaine [cytosol] + proton [cytosol] + hydrogenphosphate [cytosol]
   Genes: ((III_RS27620 or III_RS13435 or III_RS15820) and (III_RS15825 or III_RS13440 or III_RS27625) and (III_RS27630 or III_RS13445 or III_RS15820)) or (III_RS15825 or III_RS13440 or III_RS27625)

87. Glycine betaine transport via proton symport, reversible (GLYBt2r)
   glycine betaine [extracellular space] + proton [extracellular space] <-> glycine betaine [cytosol] + proton [cytosol]
   Genes: III_RS01590

88. sn-Glycerol 3-phosphate transport via ABC system (GLYC3Pabc), EC 3.6.3.20
   ATP [cytosol] + Glycerol 3-phosphate [extracellular space] + Water [cytosol] -> ADP [cytosol] + Glycerol 3-phosphate [cytosol] + proton [cytosol] + hydrogenphosphate [cytosol]
   Genes: III_RS23595 or (III_RS12425 or III_RS23580) or (III_RS12420 or III_RS23585) or III_RS23590

89. glycerol-3-phosphate transport in via proton symport irreversible (GLYC3Pti)
   Glycerol 3-phosphate [extracellular space] + proton [extracellular space] -> Glycerol 3-phosphate [cytosol] + proton [cytosol]
   Genes: III_RS23155 or WP_002125238.1

90. Gly-Cys ABC transporter (GLYCYSabc)
   ATP [cytosol] + Gly-Cys [extracellular space] + Water [cytosol] -> ADP [cytosol] + Gly-Cys [cytosol] + proton [cytosol] + hydrogenphosphate [cytosol]
   Genes: (III_RS21935 or III_RS25265 or III_RS20630 or III_RS25065) or (III_RS15865 or III_RS15370 or III_RS22430 or III_RS25275 or III_RS21945 or III_RS20640 or III_RS25075) or (III_RS21940 or III_RS25270 or III_RS20635 or III_RS25070) or (III_RS09730 or III_RS09725 or III_RS09720 or III_RS20650 or III_RS28515 or III_RS25260 or III_RS25090 or III_RS25235 or III_RS13165 or III_RS20620 or III_RS22250 or III_RS25230 or III_RS16820 or III_RS25085 or III_RS12985 or III_RS17595 or III_RS21955)

91. Glycerol Transport via Channel (GLYCt)
   Glycerol [cytosol] <-> Glycerol [extracellular space]
   Genes: III_RS21355

92. Glycyl-L-glutamine transport via ABC system (GLYGLNabc)
   ATP [cytosol] + Glycyl-L-glutamine [extracellular space] + Water [cytosol] -> ADP [cytosol] + Glycyl-L-glutamine [cytosol] + proton [cytosol] + hydrogenphosphate [cytosol]
   Genes: (III_RS25065 or III_RS20630 or III_RS25265 or III_RS21935) or (III_RS20640 or III_RS25075 or III_RS25275 or III_RS21945 or III_RS22430 or III_RS15865 or III_RS15370) or (III_RS21940 or III_RS25070 or III_RS20635 or III_RS25270) or (III_RS09730 or III_RS09725 or III_RS09720 or III_RS28515 or III_RS20650 or III_RS25260 or III_RS25090 or III_RS25235 or III_RS13165 or III_RS20620 or III_RS22250 or III_RS25230 or III_RS16820 or III_RS25085 or III_RS12985 or III_RS17595 or III_RS21955)